modelSCE_Insulin (edkerk/pcSecYeastSpecies): Transport (part 46 of 50)
Organism: Saccharomyces cerevisiae S288C
9744 reactions and 290 genes.
The model file names no subsystems; reactions are grouped by the subsystem or pathway that their identifiers have in BiGG, VMH, KEGG or MetaCyc, so a group may be only a fragment of its pathway.

reaction | equation | compartment | EC | gene rule | PMID
YOR036W_Post_translation_PSTA_sec_BIP_NEFS_complex | 7 H2O [cytoplasm] + 7 ATP [cytoplasm] + YOR036W_translocate_3 [cytoplasm] -> 7 H+ [cytoplasm] + 7 phosphate [cytoplasm] + 7 ADP [cytoplasm] + YOR036W [endoplasmic reticulum] | several | - | - | -
YOR036W_ERADL_sec_Sbh1p_Sss1p_Ssh1p_Cdc48p_Ubx2p_Ufd1p_Npl4p_complex: YOR036W_Survaliancecplx formation of misfoled protein_Yos9p_Hrd1p_Hrd3p | 8 Ubiquitin_for_Transfer [cytoplasm] + YOR036W_misf_G5 [endoplasmic reticulum] -> 8 Ubiquitin [cytoplasm] + YOR036W_misf_G6 [cytoplasm] | several | - | - | -
YOR036W_COPII_ERGL_sec_Sec13p_Sec31p_Sec16p_Sed4p_Sec5p_Sec17p_complex: YOR036W_COPII_common_ERGLA_Sec12p_Sar1p_Sec23p_Sec24p_Erv29p COPII formation | YOR036W_COP_coated [endoplasmic reticulum] -> YOR036W_COP_coated [cytoplasm] | several | - | - | -
YOR036W_COPII_ERGL_sec_Ypt1p_Uso1p_bug1p_Bet3p_Bet5p_Trs20p_Trs23p_Trs31p_Trs33p_complex: YOR036W_COPII_common_ERGLA_Ypt1p_Uso1p_bug1p_Bet3p_Bet5p_Trs20p_Trs23p_Trs31p_Trs33p COPII fusion | H2O [cytoplasm] + GTP [cytoplasm] + YOR036W_COP_coated [cytoplasm] -> H+ [cytoplasm] + phosphate [cytoplasm] + GDP [cytoplasm] + YOR036W [Golgi] | several | - | - | -
YOR036W_CPYI_sec_Gga1p_Gga2p_Arf1p_Apl4p_Apl2p_Apm1p_Aps1p_Chc1p_Clc1p_Pep12p_Vps45p_Vps5p_Swa2p_complex: YOR036W mature CPYI Gga1p Gga2p Arf1p Apl4p Apl2p Apm1p Aps1p Chc1p Clc1p Pep12p Vps45p Vps5p Swa2p | 4 H2O [cytoplasm] + 4 GTP [cytoplasm] + YOR036W_mature [Golgi] -> 4 H+ [cytoplasm] + 4 phosphate [cytoplasm] + 4 GDP [cytoplasm] + YOR036W_mature_CPY_G1 [vacuole] | several | - | - | -
YOR036W_CPYII_sec_Vps4p_Vps27p_Apl6p_Aps3p_Apm3p_Apl5p_Vam3p_complex: YOR036W mature CPYII Vps4p Vps27p Apl6p Aps3p Apm3p Apl5p Vam3p | H2O [cytoplasm] + ATP [cytoplasm] + YOR036W_mature_CPY_G1 [vacuole] -> H+ [cytoplasm] + phosphate [cytoplasm] + ADP [cytoplasm] + YOR036W_folding [vacuole] | several | - | - | -
YOR069W_Post_translation_PSTA_sec_BIP_NEFS_complex | 17 H2O [cytoplasm] + 17 ATP [cytoplasm] + YOR069W_translocate_3 [cytoplasm] -> 17 H+ [cytoplasm] + 17 phosphate [cytoplasm] + 17 ADP [cytoplasm] + YOR069W [endoplasmic reticulum] | several | - | - | -
YOR069W_ERADL_sec_Sbh1p_Sss1p_Ssh1p_Cdc48p_Ubx2p_Ufd1p_Npl4p_complex: YOR069W_Survaliancecplx formation of misfoled protein_Yos9p_Hrd1p_Hrd3p | 8 Ubiquitin_for_Transfer [cytoplasm] + YOR069W_misf_G5 [endoplasmic reticulum] -> 8 Ubiquitin [cytoplasm] + YOR069W_misf_G6 [cytoplasm] | several | - | - | -
YOR069W_COPII_ERGL_sec_Sec13p_Sec31p_Sec16p_Sed4p_Sec5p_Sec17p_complex: YOR069W_COPII_common_ERGLA_Sec12p_Sar1p_Sec23p_Sec24p_Erv29p COPII formation | YOR069W_COP_coated [endoplasmic reticulum] -> YOR069W_COP_coated [cytoplasm] | several | - | - | -
YOR069W_COPII_ERGL_sec_Ypt1p_Uso1p_bug1p_Bet3p_Bet5p_Trs20p_Trs23p_Trs31p_Trs33p_complex: YOR069W_COPII_common_ERGLA_Ypt1p_Uso1p_bug1p_Bet3p_Bet5p_Trs20p_Trs23p_Trs31p_Trs33p COPII fusion | H2O [cytoplasm] + GTP [cytoplasm] + YOR069W_COP_coated [cytoplasm] -> H+ [cytoplasm] + phosphate [cytoplasm] + GDP [cytoplasm] + YOR069W [Golgi] | several | - | - | -
YOR069W_transportFromGolgiToOthercompartment: YOR069W mature transportFromGolgiToOthercompartment | YOR069W_mature [Golgi] -> YOR069W_folding [Golgi membrane] | several | - | - | -
YOR085W_co_translation_TC_sec_SPC_complex: YOR085W Signal peptidase | H2O [cytoplasm] + YOR085W_translocate_3 [cytoplasm] -> YOR085W [endoplasmic reticulum] + YOR085W_sp [endoplasmic reticulum] | several | - | - | -
YOR085W_export_sp_to_c: YOR085W_export sp to cytosol | YOR085W_sp [endoplasmic reticulum] -> YOR085W_sp [cytoplasm] | several | - | - | -
YOR085W_ERADM_sec_Sbh1p_Sss1p_Ssh1p_Cdc48p_Ubx2p_Ufd1p_Npl4p_complex | 8 Ubiquitin_for_Transfer [cytoplasm] + YOR085W_misf_G5 [endoplasmic reticulum] -> 8 Ubiquitin [cytoplasm] + YOR085W_misf_G6 [cytoplasm] | several | - | - | -
YOR085W_COPII_ERGL_sec_Sec13p_Sec31p_Sec16p_Sed4p_Sec5p_Sec17p_complex: YOR085W_COPII_common_ERGLA_Sec12p_Sar1p_Sec23p_Sec24p_Erv29p COPII formation | YOR085W_COP_coated [endoplasmic reticulum] -> YOR085W_COP_coated [cytoplasm] | several | - | - | -
YOR085W_COPII_ERGL_sec_Ypt1p_Uso1p_bug1p_Bet3p_Bet5p_Trs20p_Trs23p_Trs31p_Trs33p_complex: YOR085W_COPII_common_ERGLA_Ypt1p_Uso1p_bug1p_Bet3p_Bet5p_Trs20p_Trs23p_Trs31p_Trs33p COPII fusion | H2O [cytoplasm] + GTP [cytoplasm] + YOR085W_COP_coated [cytoplasm] -> H+ [cytoplasm] + phosphate [cytoplasm] + GDP [cytoplasm] + YOR085W [Golgi] | several | - | - | -
YOR085W_GLER_COPI_formation_sec_Arf1p_Gea1p_Gea2p_Rer1p_Erd2p_Cop1p_Sec26p_Sec27p_Sec21p_Ret2p_Sec28p_Ret3p_complex: YOR085W mature GLER COPI formation Arf1p Gea1p Gea2p Rer1p Erd2p Cop1p Sec26p Sec27p Sec21p Ret2p Sec28p Ret3p | 2 H2O [cytoplasm] + 2 GTP [cytoplasm] + YOR085W_mature [Golgi] -> 2 H+ [cytoplasm] + 2 phosphate [cytoplasm] + 2 GDP [cytoplasm] + YOR085W_mature_COPI_G1 [cytoplasm] | several | - | - | -
YOR085W_GLER_COPI_uncoating_and_fission_sec_Rer1p_Ret2p_Cop1p_Sec27p_Sec21p_Bet1p_complex: YOR085W mature GLER COPI uncoating and fission Rer1p Ret2p Cop1p Sec27p Sec21p Bet1p | YOR085W_mature_COPI_G1 [cytoplasm] -> YOR085W_mature [endoplasmic reticulum] | several | - | - | -
YOR085W_GLER3_Final_demand: YOR085W_mature_GLER3_final demand | YOR085W_mature [endoplasmic reticulum] -> YOR085W_folding [endoplasmic reticulum membrane] | several | - | - | -
YOR103C_Post_translation_PSTA_sec_BIP_NEFS_complex | 3 H2O [cytoplasm] + 3 ATP [cytoplasm] + YOR103C_translocate_3 [cytoplasm] -> 3 H+ [cytoplasm] + 3 phosphate [cytoplasm] + 3 ADP [cytoplasm] + YOR103C [endoplasmic reticulum] | several | - | - | -
YOR103C_ERADM_sec_Sbh1p_Sss1p_Ssh1p_Cdc48p_Ubx2p_Ufd1p_Npl4p_complex | 8 Ubiquitin_for_Transfer [cytoplasm] + YOR103C_misf_G5 [endoplasmic reticulum] -> 8 Ubiquitin [cytoplasm] + YOR103C_misf_G6 [cytoplasm] | several | - | - | -
YOR103C_COPII_ERGL_sec_Sec13p_Sec31p_Sec16p_Sed4p_Sec5p_Sec17p_complex: YOR103C_COPII_common_ERGLA_Sec12p_Sar1p_Sec23p_Sec24p_Erv29p COPII formation | YOR103C_COP_coated [endoplasmic reticulum] -> YOR103C_COP_coated [cytoplasm] | several | - | - | -
YOR103C_COPII_ERGL_sec_Ypt1p_Uso1p_bug1p_Bet3p_Bet5p_Trs20p_Trs23p_Trs31p_Trs33p_complex: YOR103C_COPII_common_ERGLA_Ypt1p_Uso1p_bug1p_Bet3p_Bet5p_Trs20p_Trs23p_Trs31p_Trs33p COPII fusion | H2O [cytoplasm] + GTP [cytoplasm] + YOR103C_COP_coated [cytoplasm] -> H+ [cytoplasm] + phosphate [cytoplasm] + GDP [cytoplasm] + YOR103C [Golgi] | several | - | - | -
YOR103C_GLER_COPI_formation_sec_Arf1p_Gea1p_Gea2p_Rer1p_Erd2p_Cop1p_Sec26p_Sec27p_Sec21p_Ret2p_Sec28p_Ret3p_complex: YOR103C mature GLER COPI formation Arf1p Gea1p Gea2p Rer1p Erd2p Cop1p Sec26p Sec27p Sec21p Ret2p Sec28p Ret3p | 2 H2O [cytoplasm] + 2 GTP [cytoplasm] + YOR103C_mature [Golgi] -> 2 H+ [cytoplasm] + 2 phosphate [cytoplasm] + 2 GDP [cytoplasm] + YOR103C_mature_COPI_G1 [cytoplasm] | several | - | - | -
YOR103C_GLER_COPI_uncoating_and_fission_sec_Rer1p_Ret2p_Cop1p_Sec27p_Sec21p_Bet1p_complex: YOR103C mature GLER COPI uncoating and fission Rer1p Ret2p Cop1p Sec27p Sec21p Bet1p | YOR103C_mature_COPI_G1 [cytoplasm] -> YOR103C_mature [endoplasmic reticulum] | several | - | - | -
YOR106W_Post_translation_PSTA_sec_BIP_NEFS_complex | 7 H2O [cytoplasm] + 7 ATP [cytoplasm] + YOR106W_translocate_3 [cytoplasm] -> 7 H+ [cytoplasm] + 7 phosphate [cytoplasm] + 7 ADP [cytoplasm] + YOR106W [endoplasmic reticulum] | several | - | - | -
YOR106W_ERADL_sec_Sbh1p_Sss1p_Ssh1p_Cdc48p_Ubx2p_Ufd1p_Npl4p_complex: YOR106W_Survaliancecplx formation of misfoled protein_Yos9p_Hrd1p_Hrd3p | 8 Ubiquitin_for_Transfer [cytoplasm] + YOR106W_misf_G5 [endoplasmic reticulum] -> 8 Ubiquitin [cytoplasm] + YOR106W_misf_G6 [cytoplasm] | several | - | - | -
YOR106W_COPII_ERGL_sec_Sec13p_Sec31p_Sec16p_Sed4p_Sec5p_Sec17p_complex: YOR106W_COPII_common_ERGLA_Sec12p_Sar1p_Sec23p_Sec24p_Erv29p COPII formation | YOR106W_COP_coated [endoplasmic reticulum] -> YOR106W_COP_coated [cytoplasm] | several | - | - | -
YOR106W_COPII_ERGL_sec_Ypt1p_Uso1p_bug1p_Bet3p_Bet5p_Trs20p_Trs23p_Trs31p_Trs33p_complex: YOR106W_COPII_common_ERGLA_Ypt1p_Uso1p_bug1p_Bet3p_Bet5p_Trs20p_Trs23p_Trs31p_Trs33p COPII fusion | H2O [cytoplasm] + GTP [cytoplasm] + YOR106W_COP_coated [cytoplasm] -> H+ [cytoplasm] + phosphate [cytoplasm] + GDP [cytoplasm] + YOR106W [Golgi] | several | - | - | -
YOR106W_ALPtransport_sec_Apl6p_Aps3p_Apm3p_Apl5p_Vam3p_Clc1p_Chc1p_Arf1p_Swa2p_Vps1p_complex: YOR106W_mature_Direct vacuol transit pathway_Apl6p_Aps3p_Apm3p_Apl5p_Vam3p_Clc1p_Chc1p_Arf1p_Swa2p_Vps1p | 4 H2O [cytoplasm] + 4 GTP [cytoplasm] + YOR106W_mature [Golgi] -> 4 H+ [cytoplasm] + 4 phosphate [cytoplasm] + 4 GDP [cytoplasm] + YOR106W_folding [vacuolar membrane] | several | - | - | -
YOR115C_Post_translation_PSTA_sec_BIP_NEFS_complex | 7 H2O [cytoplasm] + 7 ATP [cytoplasm] + YOR115C_translocate_3 [cytoplasm] -> 7 H+ [cytoplasm] + 7 phosphate [cytoplasm] + 7 ADP [cytoplasm] + YOR115C [endoplasmic reticulum] | several | - | - | -
YOR115C_ERADL_sec_Sbh1p_Sss1p_Ssh1p_Cdc48p_Ubx2p_Ufd1p_Npl4p_complex: YOR115C_Survaliancecplx formation of misfoled protein_Yos9p_Hrd1p_Hrd3p | 8 Ubiquitin_for_Transfer [cytoplasm] + YOR115C_misf_G5 [endoplasmic reticulum] -> 8 Ubiquitin [cytoplasm] + YOR115C_misf_G6 [cytoplasm] | several | - | - | -
YOR115C_COPII_ERGL_sec_Sec13p_Sec31p_Sec16p_Sed4p_Sec5p_Sec17p_complex: YOR115C_COPII_common_ERGLA_Sec12p_Sar1p_Sec23p_Sec24p_Erv29p COPII formation | YOR115C_COP_coated [endoplasmic reticulum] -> YOR115C_COP_coated [cytoplasm] | several | - | - | -
YOR115C_COPII_ERGL_sec_Ypt1p_Uso1p_bug1p_Bet3p_Bet5p_Trs20p_Trs23p_Trs31p_Trs33p_complex: YOR115C_COPII_common_ERGLA_Ypt1p_Uso1p_bug1p_Bet3p_Bet5p_Trs20p_Trs23p_Trs31p_Trs33p COPII fusion | H2O [cytoplasm] + GTP [cytoplasm] + YOR115C_COP_coated [cytoplasm] -> H+ [cytoplasm] + phosphate [cytoplasm] + GDP [cytoplasm] + YOR115C [Golgi] | several | - | - | -
YOR254C_co_translation_TC_sec_SPC_complex: YOR254C Signal peptidase | H2O [cytoplasm] + YOR254C_translocate_3 [cytoplasm] -> YOR254C [endoplasmic reticulum] + YOR254C_sp [endoplasmic reticulum] | several | - | - | -
YOR254C_export_sp_to_c: YOR254C_export sp to cytosol | YOR254C_sp [endoplasmic reticulum] -> YOR254C_sp [cytoplasm] | several | - | - | -
YOR254C_ERADM_sec_Sbh1p_Sss1p_Ssh1p_Cdc48p_Ubx2p_Ufd1p_Npl4p_complex | 8 Ubiquitin_for_Transfer [cytoplasm] + YOR254C_misf_G5 [endoplasmic reticulum] -> 8 Ubiquitin [cytoplasm] + YOR254C_misf_G6 [cytoplasm] | several | - | - | -
YOR254C_COPII_ERGL_sec_Sec13p_Sec31p_Sec16p_Sed4p_Sec5p_Sec17p_complex: YOR254C_COPII_common_ERGLA_Sec12p_Sar1p_Sec23p_Sec24p_Erv29p COPII formation | YOR254C_COP_coated [endoplasmic reticulum] -> YOR254C_COP_coated [cytoplasm] | several | - | - | -
YOR254C_COPII_ERGL_sec_Ypt1p_Uso1p_bug1p_Bet3p_Bet5p_Trs20p_Trs23p_Trs31p_Trs33p_complex: YOR254C_COPII_common_ERGLA_Ypt1p_Uso1p_bug1p_Bet3p_Bet5p_Trs20p_Trs23p_Trs31p_Trs33p COPII fusion | H2O [cytoplasm] + GTP [cytoplasm] + YOR254C_COP_coated [cytoplasm] -> H+ [cytoplasm] + phosphate [cytoplasm] + GDP [cytoplasm] + YOR254C [Golgi] | several | - | - | -
YOR254C_GLER_COPI_formation_sec_Arf1p_Gea1p_Gea2p_Rer1p_Erd2p_Cop1p_Sec26p_Sec27p_Sec21p_Ret2p_Sec28p_Ret3p_complex: YOR254C mature GLER COPI formation Arf1p Gea1p Gea2p Rer1p Erd2p Cop1p Sec26p Sec27p Sec21p Ret2p Sec28p Ret3p | 2 H2O [cytoplasm] + 2 GTP [cytoplasm] + YOR254C_mature [Golgi] -> 2 H+ [cytoplasm] + 2 phosphate [cytoplasm] + 2 GDP [cytoplasm] + YOR254C_mature_COPI_G1 [cytoplasm] | several | - | - | -
YOR254C_GLER_COPI_uncoating_and_fission_sec_Rer1p_Ret2p_Cop1p_Sec27p_Sec21p_Bet1p_complex: YOR254C mature GLER COPI uncoating and fission Rer1p Ret2p Cop1p Sec27p Sec21p Bet1p | YOR254C_mature_COPI_G1 [cytoplasm] -> YOR254C_mature [endoplasmic reticulum] | several | - | - | -
YOR254C_GLER3_Final_demand: YOR254C_mature_GLER3_final demand | YOR254C_mature [endoplasmic reticulum] -> YOR254C_folding [endoplasmic reticulum membrane] | several | - | - | -
YPL010W_Post_translation_PSTA_sec_BIP_NEFS_complex | 5 H2O [cytoplasm] + 5 ATP [cytoplasm] + YPL010W_translocate_3 [cytoplasm] -> 5 H+ [cytoplasm] + 5 phosphate [cytoplasm] + 5 ADP [cytoplasm] + YPL010W [endoplasmic reticulum] | several | - | - | -
YPL010W_ERADL_sec_Sbh1p_Sss1p_Ssh1p_Cdc48p_Ubx2p_Ufd1p_Npl4p_complex: YPL010W_Survaliancecplx formation of misfoled protein_Yos9p_Hrd1p_Hrd3p | 8 Ubiquitin_for_Transfer [cytoplasm] + YPL010W_misf_G5 [endoplasmic reticulum] -> 8 Ubiquitin [cytoplasm] + YPL010W_misf_G6 [cytoplasm] | several | - | - | -
YPL010W_COPII_ERGL_sec_Sec13p_Sec31p_Sec16p_Sed4p_Sec5p_Sec17p_complex: YPL010W_COPII_common_ERGLA_Sec12p_Sar1p_Sec23p_Sec24p_Erv29p COPII formation | YPL010W_COP_coated [endoplasmic reticulum] -> YPL010W_COP_coated [cytoplasm] | several | - | - | -
YPL010W_COPII_ERGL_sec_Ypt1p_Uso1p_bug1p_Bet3p_Bet5p_Trs20p_Trs23p_Trs31p_Trs33p_complex: YPL010W_COPII_common_ERGLA_Ypt1p_Uso1p_bug1p_Bet3p_Bet5p_Trs20p_Trs23p_Trs31p_Trs33p COPII fusion | H2O [cytoplasm] + GTP [cytoplasm] + YPL010W_COP_coated [cytoplasm] -> H+ [cytoplasm] + phosphate [cytoplasm] + GDP [cytoplasm] + YPL010W [Golgi] | several | - | - | -
YPL050C_co_translation_TC_sec_SPC_complex: YPL050C Signal peptidase | H2O [cytoplasm] + YPL050C_translocate_3 [cytoplasm] -> YPL050C [endoplasmic reticulum] + YPL050C_sp [endoplasmic reticulum] | several | - | - | -
YPL050C_export_sp_to_c: YPL050C_export sp to cytosol | YPL050C_sp [endoplasmic reticulum] -> YPL050C_sp [cytoplasm] | several | - | - | -
YPL050C_ERADM_sec_Sbh1p_Sss1p_Ssh1p_Cdc48p_Ubx2p_Ufd1p_Npl4p_complex | 8 Ubiquitin_for_Transfer [cytoplasm] + YPL050C_misf_G5 [endoplasmic reticulum] -> 8 Ubiquitin [cytoplasm] + YPL050C_misf_G6 [cytoplasm] | several | - | - | -
YPL050C_COPII_ERGL_sec_Sec13p_Sec31p_Sec16p_Sed4p_Sec5p_Sec17p_complex: YPL050C_COPII_common_ERGLA_Sec12p_Sar1p_Sec23p_Sec24p_Erv29p COPII formation | YPL050C_COP_coated [endoplasmic reticulum] -> YPL050C_COP_coated [cytoplasm] | several | - | - | -
YPL050C_COPII_ERGL_sec_Ypt1p_Uso1p_bug1p_Bet3p_Bet5p_Trs20p_Trs23p_Trs31p_Trs33p_complex: YPL050C_COPII_common_ERGLA_Ypt1p_Uso1p_bug1p_Bet3p_Bet5p_Trs20p_Trs23p_Trs31p_Trs33p COPII fusion | H2O [cytoplasm] + GTP [cytoplasm] + YPL050C_COP_coated [cytoplasm] -> H+ [cytoplasm] + phosphate [cytoplasm] + GDP [cytoplasm] + YPL050C [Golgi] | several | - | - | -
YPL050C_GLER_COPI_formation_sec_Arf1p_Gea1p_Gea2p_Rer1p_Erd2p_Cop1p_Sec26p_Sec27p_Sec21p_Ret2p_Sec28p_Ret3p_complex: YPL050C mature GLER COPI formation Arf1p Gea1p Gea2p Rer1p Erd2p Cop1p Sec26p Sec27p Sec21p Ret2p Sec28p Ret3p | 2 H2O [cytoplasm] + 2 GTP [cytoplasm] + YPL050C_mature [Golgi] -> 2 H+ [cytoplasm] + 2 phosphate [cytoplasm] + 2 GDP [cytoplasm] + YPL050C_mature_COPI_G1 [cytoplasm] | several | - | - | -
YPL050C_GLER_COPI_uncoating_and_fission_sec_Rer1p_Ret2p_Cop1p_Sec27p_Sec21p_Bet1p_complex: YPL050C mature GLER COPI uncoating and fission Rer1p Ret2p Cop1p Sec27p Sec21p Bet1p | YPL050C_mature_COPI_G1 [cytoplasm] -> YPL050C_mature [endoplasmic reticulum] | several | - | - | -
YPL050C_GLER3_Final_demand: YPL050C_mature_GLER3_final demand | YPL050C_mature [endoplasmic reticulum] -> YPL050C_folding [endoplasmic reticulum membrane] | several | - | - | -
YPL085W_Post_translation_PSTA_sec_BIP_NEFS_complex | 55 H2O [cytoplasm] + 55 ATP [cytoplasm] + YPL085W_translocate_3 [cytoplasm] -> 55 H+ [cytoplasm] + 55 phosphate [cytoplasm] + 55 ADP [cytoplasm] + YPL085W [endoplasmic reticulum] | several | - | - | -
YPL085W_ERADL_sec_Sbh1p_Sss1p_Ssh1p_Cdc48p_Ubx2p_Ufd1p_Npl4p_complex: YPL085W_Survaliancecplx formation of misfoled protein_Yos9p_Hrd1p_Hrd3p | 8 Ubiquitin_for_Transfer [cytoplasm] + YPL085W_misf_G5 [endoplasmic reticulum] -> 8 Ubiquitin [cytoplasm] + YPL085W_misf_G6 [cytoplasm] | several | - | - | -
YPL085W_COPII_ERGL_sec_Sec13p_Sec31p_Sec16p_Sed4p_Sec5p_Sec17p_complex: YPL085W_COPII_common_ERGLA_Sec12p_Sar1p_Sec23p_Sec24p_Erv29p COPII formation | YPL085W_COP_coated [endoplasmic reticulum] -> YPL085W_COP_coated [cytoplasm] | several | - | - | -
YPL085W_COPII_ERGL_sec_Ypt1p_Uso1p_bug1p_Bet3p_Bet5p_Trs20p_Trs23p_Trs31p_Trs33p_complex: YPL085W_COPII_common_ERGLA_Ypt1p_Uso1p_bug1p_Bet3p_Bet5p_Trs20p_Trs23p_Trs31p_Trs33p COPII fusion | H2O [cytoplasm] + GTP [cytoplasm] + YPL085W_COP_coated [cytoplasm] -> H+ [cytoplasm] + phosphate [cytoplasm] + GDP [cytoplasm] + YPL085W [Golgi] | several | - | - | -
YPL085W_GLER_COPI_formation_sec_Arf1p_Gea1p_Gea2p_Rer1p_Erd2p_Cop1p_Sec26p_Sec27p_Sec21p_Ret2p_Sec28p_Ret3p_complex: YPL085W mature GLER COPI formation Arf1p Gea1p Gea2p Rer1p Erd2p Cop1p Sec26p Sec27p Sec21p Ret2p Sec28p Ret3p | 2 H2O [cytoplasm] + 2 GTP [cytoplasm] + YPL085W_mature [Golgi] -> 2 H+ [cytoplasm] + 2 phosphate [cytoplasm] + 2 GDP [cytoplasm] + YPL085W_mature_COPI_G1 [cytoplasm] | several | - | - | -
YPL085W_GLER_COPI_uncoating_and_fission_sec_Rer1p_Ret2p_Cop1p_Sec27p_Sec21p_Bet1p_complex: YPL085W mature GLER COPI uncoating and fission Rer1p Ret2p Cop1p Sec27p Sec21p Bet1p | YPL085W_mature_COPI_G1 [cytoplasm] -> YPL085W_mature [endoplasmic reticulum] | several | - | - | -
YPL085W_GLER3_Final_demand: YPL085W_mature_GLER3_final demand | YPL085W_mature [endoplasmic reticulum] -> YPL085W_folding [endoplasmic reticulum membrane] | several | - | - | -
YPL094C_Post_translation_PSTA_sec_BIP_NEFS_complex | 7 H2O [cytoplasm] + 7 ATP [cytoplasm] + YPL094C_translocate_3 [cytoplasm] -> 7 H+ [cytoplasm] + 7 phosphate [cytoplasm] + 7 ADP [cytoplasm] + YPL094C [endoplasmic reticulum] | several | - | - | -
YPL094C_ERADM_sec_Sbh1p_Sss1p_Ssh1p_Cdc48p_Ubx2p_Ufd1p_Npl4p_complex | 8 Ubiquitin_for_Transfer [cytoplasm] + YPL094C_misf_G5 [endoplasmic reticulum] -> 8 Ubiquitin [cytoplasm] + YPL094C_misf_G6 [cytoplasm] | several | - | - | -
YPL094C_COPII_ERGL_sec_Sec13p_Sec31p_Sec16p_Sed4p_Sec5p_Sec17p_complex: YPL094C_COPII_common_ERGLA_Sec12p_Sar1p_Sec23p_Sec24p_Erv29p COPII formation | YPL094C_COP_coated [endoplasmic reticulum] -> YPL094C_COP_coated [cytoplasm] | several | - | - | -
YPL094C_COPII_ERGL_sec_Ypt1p_Uso1p_bug1p_Bet3p_Bet5p_Trs20p_Trs23p_Trs31p_Trs33p_complex: YPL094C_COPII_common_ERGLA_Ypt1p_Uso1p_bug1p_Bet3p_Bet5p_Trs20p_Trs23p_Trs31p_Trs33p COPII fusion | H2O [cytoplasm] + GTP [cytoplasm] + YPL094C_COP_coated [cytoplasm] -> H+ [cytoplasm] + phosphate [cytoplasm] + GDP [cytoplasm] + YPL094C [Golgi] | several | - | - | -
YPL094C_GLER_COPI_formation_sec_Arf1p_Gea1p_Gea2p_Rer1p_Erd2p_Cop1p_Sec26p_Sec27p_Sec21p_Ret2p_Sec28p_Ret3p_complex: YPL094C mature GLER COPI formation Arf1p Gea1p Gea2p Rer1p Erd2p Cop1p Sec26p Sec27p Sec21p Ret2p Sec28p Ret3p | 2 H2O [cytoplasm] + 2 GTP [cytoplasm] + YPL094C_mature [Golgi] -> 2 H+ [cytoplasm] + 2 phosphate [cytoplasm] + 2 GDP [cytoplasm] + YPL094C_mature_COPI_G1 [cytoplasm] | several | - | - | -
YPL094C_GLER_COPI_uncoating_and_fission_sec_Rer1p_Ret2p_Cop1p_Sec27p_Sec21p_Bet1p_complex: YPL094C mature GLER COPI uncoating and fission Rer1p Ret2p Cop1p Sec27p Sec21p Bet1p | YPL094C_mature_COPI_G1 [cytoplasm] -> YPL094C_mature [endoplasmic reticulum] | several | - | - | -
YPL094C_GLER3_Final_demand: YPL094C_mature_GLER3_final demand | YPL094C_mature [endoplasmic reticulum] -> YPL094C_folding [endoplasmic reticulum membrane] | several | - | - | -
YPL210C_co_translation_TC_sec_SPC_complex: YPL210C Signal peptidase | H2O [cytoplasm] + YPL210C_translocate_3 [cytoplasm] -> YPL210C [endoplasmic reticulum] + YPL210C_sp [endoplasmic reticulum] | several | - | - | -
YPL210C_export_sp_to_c: YPL210C_export sp to cytosol | YPL210C_sp [endoplasmic reticulum] -> YPL210C_sp [cytoplasm] | several | - | - | -
YPL210C_ERADL_sec_Sbh1p_Sss1p_Ssh1p_Cdc48p_Ubx2p_Ufd1p_Npl4p_complex: YPL210C_Survaliancecplx formation of misfoled protein_Yos9p_Hrd1p_Hrd3p | 8 Ubiquitin_for_Transfer [cytoplasm] + YPL210C_misf_G5 [endoplasmic reticulum] -> 8 Ubiquitin [cytoplasm] + YPL210C_misf_G6 [cytoplasm] | several | - | - | -
YPL210C_COPII_ERGL_sec_Sec13p_Sec31p_Sec16p_Sed4p_Sec5p_Sec17p_complex: YPL210C_COPII_common_ERGLA_Sec12p_Sar1p_Sec23p_Sec24p_Erv29p COPII formation | YPL210C_COP_coated [endoplasmic reticulum] -> YPL210C_COP_coated [cytoplasm] | several | - | - | -
YPL210C_COPII_ERGL_sec_Ypt1p_Uso1p_bug1p_Bet3p_Bet5p_Trs20p_Trs23p_Trs31p_Trs33p_complex: YPL210C_COPII_common_ERGLA_Ypt1p_Uso1p_bug1p_Bet3p_Bet5p_Trs20p_Trs23p_Trs31p_Trs33p COPII fusion | H2O [cytoplasm] + GTP [cytoplasm] + YPL210C_COP_coated [cytoplasm] -> H+ [cytoplasm] + phosphate [cytoplasm] + GDP [cytoplasm] + YPL210C [Golgi] | several | - | - | -
YPL210C_GLER_COPI_formation_sec_Arf1p_Gea1p_Gea2p_Rer1p_Erd2p_Cop1p_Sec26p_Sec27p_Sec21p_Ret2p_Sec28p_Ret3p_complex: YPL210C mature GLER COPI formation Arf1p Gea1p Gea2p Rer1p Erd2p Cop1p Sec26p Sec27p Sec21p Ret2p Sec28p Ret3p | 2 H2O [cytoplasm] + 2 GTP [cytoplasm] + YPL210C_mature [Golgi] -> 2 H+ [cytoplasm] + 2 phosphate [cytoplasm] + 2 GDP [cytoplasm] + YPL210C_mature_COPI_G1 [cytoplasm] | several | - | - | -
YPL210C_GLER_COPI_uncoating_and_fission_sec_Rer1p_Ret2p_Cop1p_Sec27p_Sec21p_Bet1p_complex: YPL210C mature GLER COPI uncoating and fission Rer1p Ret2p Cop1p Sec27p Sec21p Bet1p | YPL210C_mature_COPI_G1 [cytoplasm] -> YPL210C_mature [endoplasmic reticulum] | several | - | - | -
YPL218W_co_translation_TC_sec_SPC_complex: YPL218W Signal peptidase | H2O [cytoplasm] + YPL218W_translocate_3 [cytoplasm] -> YPL218W [endoplasmic reticulum] + YPL218W_sp [endoplasmic reticulum] | several | - | - | -
YPL218W_export_sp_to_c: YPL218W_export sp to cytosol | YPL218W_sp [endoplasmic reticulum] -> YPL218W_sp [cytoplasm] | several | - | - | -
YPL218W_ERADL_sec_Sbh1p_Sss1p_Ssh1p_Cdc48p_Ubx2p_Ufd1p_Npl4p_complex: YPL218W_Survaliancecplx formation of misfoled protein_Yos9p_Hrd1p_Hrd3p | 8 Ubiquitin_for_Transfer [cytoplasm] + YPL218W_misf_G5 [endoplasmic reticulum] -> 8 Ubiquitin [cytoplasm] + YPL218W_misf_G6 [cytoplasm] | several | - | - | -
YPL218W_COPII_ERGL_sec_Sec13p_Sec31p_Sec16p_Sed4p_Sec5p_Sec17p_complex: YPL218W_COPII_common_ERGLA_Sec12p_Sar1p_Sec23p_Sec24p_Erv29p COPII formation | YPL218W_COP_coated [endoplasmic reticulum] -> YPL218W_COP_coated [cytoplasm] | several | - | - | -
YPL218W_COPII_ERGL_sec_Ypt1p_Uso1p_bug1p_Bet3p_Bet5p_Trs20p_Trs23p_Trs31p_Trs33p_complex: YPL218W_COPII_common_ERGLA_Ypt1p_Uso1p_bug1p_Bet3p_Bet5p_Trs20p_Trs23p_Trs31p_Trs33p COPII fusion | H2O [cytoplasm] + GTP [cytoplasm] + YPL218W_COP_coated [cytoplasm] -> H+ [cytoplasm] + phosphate [cytoplasm] + GDP [cytoplasm] + YPL218W [Golgi] | several | - | - | -
YPL218W_GLER_COPI_formation_sec_Arf1p_Gea1p_Gea2p_Rer1p_Erd2p_Cop1p_Sec26p_Sec27p_Sec21p_Ret2p_Sec28p_Ret3p_complex: YPL218W mature GLER COPI formation Arf1p Gea1p Gea2p Rer1p Erd2p Cop1p Sec26p Sec27p Sec21p Ret2p Sec28p Ret3p | 2 H2O [cytoplasm] + 2 GTP [cytoplasm] + YPL218W_mature [Golgi] -> 2 H+ [cytoplasm] + 2 phosphate [cytoplasm] + 2 GDP [cytoplasm] + YPL218W_mature_COPI_G1 [cytoplasm] | several | - | - | -
YPL218W_GLER_COPI_uncoating_and_fission_sec_Rer1p_Ret2p_Cop1p_Sec27p_Sec21p_Bet1p_complex: YPL218W mature GLER COPI uncoating and fission Rer1p Ret2p Cop1p Sec27p Sec21p Bet1p | YPL218W_mature_COPI_G1 [cytoplasm] -> YPL218W_mature [endoplasmic reticulum] | several | - | - | -
YPL218W_GLER3_Final_demand: YPL218W_mature_GLER3_final demand | YPL218W_mature [endoplasmic reticulum] -> YPL218W_folding [endoplasmic reticulum membrane] | several | - | - | -
YPL243W_importing_n: Importing YPL243W into n | YPL243W_peptide [cytoplasm] -> YPL243W_peptide [nucleus] | several | - | - | -
YPL243W_subunit_export_n: export YPL243W subunit from n | YPL243W_subunit [nucleus] -> YPL243W_subunit [cytoplasm] | several | - | - | -
YPR029C_Post_translation_PSTA_sec_BIP_NEFS_complex | 21 H2O [cytoplasm] + 21 ATP [cytoplasm] + YPR029C_translocate_3 [cytoplasm] -> 21 H+ [cytoplasm] + 21 phosphate [cytoplasm] + 21 ADP [cytoplasm] + YPR029C [endoplasmic reticulum] | several | - | - | -
YPR029C_ERADL_sec_Sbh1p_Sss1p_Ssh1p_Cdc48p_Ubx2p_Ufd1p_Npl4p_complex: YPR029C_Survaliancecplx formation of misfoled protein_Yos9p_Hrd1p_Hrd3p | 8 Ubiquitin_for_Transfer [cytoplasm] + YPR029C_misf_G5 [endoplasmic reticulum] -> 8 Ubiquitin [cytoplasm] + YPR029C_misf_G6 [cytoplasm] | several | - | - | -
YPR029C_COPII_ERGL_sec_Sec13p_Sec31p_Sec16p_Sed4p_Sec5p_Sec17p_complex: YPR029C_COPII_common_ERGLA_Sec12p_Sar1p_Sec23p_Sec24p_Erv29p COPII formation | YPR029C_COP_coated [endoplasmic reticulum] -> YPR029C_COP_coated [cytoplasm] | several | - | - | -
YPR029C_COPII_ERGL_sec_Ypt1p_Uso1p_bug1p_Bet3p_Bet5p_Trs20p_Trs23p_Trs31p_Trs33p_complex: YPR029C_COPII_common_ERGLA_Ypt1p_Uso1p_bug1p_Bet3p_Bet5p_Trs20p_Trs23p_Trs31p_Trs33p COPII fusion | H2O [cytoplasm] + GTP [cytoplasm] + YPR029C_COP_coated [cytoplasm] -> H+ [cytoplasm] + phosphate [cytoplasm] + GDP [cytoplasm] + YPR029C [Golgi] | several | - | - | -
YPR037C_co_translation_TC_sec_SPC_complex: YPR037C Signal peptidase | H2O [cytoplasm] + YPR037C_translocate_3 [cytoplasm] -> YPR037C [endoplasmic reticulum] + YPR037C_sp [endoplasmic reticulum] | several | - | - | -
YPR037C_export_sp_to_c: YPR037C_export sp to cytosol | YPR037C_sp [endoplasmic reticulum] -> YPR037C_sp [cytoplasm] | several | - | - | -
YPR037C_ERADM_sec_Sbh1p_Sss1p_Ssh1p_Cdc48p_Ubx2p_Ufd1p_Npl4p_complex: YPR037C DSB ERADM sec Sbh1p Sss1p Ssh1p Cdc48p Ubx2p Ufd1p Npl4p complex | 8 Ubiquitin_for_Transfer [cytoplasm] + YPR037C_DSB_misf_G5 [endoplasmic reticulum] -> 8 Ubiquitin [cytoplasm] + YPR037C_DSB_misf_G6 [cytoplasm] | several | - | - | -
YPR037C_COPII_ERGL_sec_Sec13p_Sec31p_Sec16p_Sed4p_Sec5p_Sec17p_complex: YPR037C_DSB_COPII_common_ERGLA_Sec12p_Sar1p_Sec23p_Sec24p_Erv29p COPII formation | YPR037C_DSB_COP_coated [endoplasmic reticulum] -> YPR037C_DSB_COP_coated [cytoplasm] | several | - | - | -
YPR037C_COPII_ERGL_sec_Ypt1p_Uso1p_bug1p_Bet3p_Bet5p_Trs20p_Trs23p_Trs31p_Trs33p_complex: YPR037C_DSB_COPII_common_ERGLA_Ypt1p_Uso1p_bug1p_Bet3p_Bet5p_Trs20p_Trs23p_Trs31p_Trs33p COPII fusion | H2O [cytoplasm] + GTP [cytoplasm] + YPR037C_DSB_COP_coated [cytoplasm] -> H+ [cytoplasm] + phosphate [cytoplasm] + GDP [cytoplasm] + YPR037C_DSB [Golgi] | several | - | - | -
YPR037C_GLER_COPI_formation_sec_Arf1p_Gea1p_Gea2p_Rer1p_Erd2p_Cop1p_Sec26p_Sec27p_Sec21p_Ret2p_Sec28p_Ret3p_complex: YPR037C DSB mature GLER COPI formation Arf1p Gea1p Gea2p Rer1p Erd2p Cop1p Sec26p Sec27p Sec21p Ret2p Sec28p Ret3p | 2 H2O [cytoplasm] + 2 GTP [cytoplasm] + YPR037C_DSB_mature [Golgi] -> 2 H+ [cytoplasm] + 2 phosphate [cytoplasm] + 2 GDP [cytoplasm] + YPR037C_DSB_mature_COPI_G1 [cytoplasm] | several | - | - | -
YPR037C_GLER_COPI_uncoating_and_fission_sec_Rer1p_Ret2p_Cop1p_Sec27p_Sec21p_Bet1p_complex: YPR037C DSB mature GLER COPI uncoating and fission Rer1p Ret2p Cop1p Sec27p Sec21p Bet1p | YPR037C_DSB_mature_COPI_G1 [cytoplasm] -> YPR037C_mature [endoplasmic reticulum] | several | - | - | -
YPR037C_GLER3_Final_demand: YPR037C_DSB_mature_GLER3_final demand | YPR037C_mature [endoplasmic reticulum] -> YPR037C_folding [endoplasmic reticulum membrane] | several | - | - | -
YPR173C_Post_translation_PSTA_sec_BIP_NEFS_complex | 11 H2O [cytoplasm] + 11 ATP [cytoplasm] + YPR173C_translocate_3 [cytoplasm] -> 11 H+ [cytoplasm] + 11 phosphate [cytoplasm] + 11 ADP [cytoplasm] + YPR173C [endoplasmic reticulum] | several | - | - | -
YPR173C_ERADL_sec_Sbh1p_Sss1p_Ssh1p_Cdc48p_Ubx2p_Ufd1p_Npl4p_complex: YPR173C_Survaliancecplx formation of misfoled protein_Yos9p_Hrd1p_Hrd3p | 8 Ubiquitin_for_Transfer [cytoplasm] + YPR173C_misf_G5 [endoplasmic reticulum] -> 8 Ubiquitin [cytoplasm] + YPR173C_misf_G6 [cytoplasm] | several | - | - | -
YPR173C_COPII_ERGL_sec_Sec13p_Sec31p_Sec16p_Sed4p_Sec5p_Sec17p_complex: YPR173C_COPII_common_ERGLA_Sec12p_Sar1p_Sec23p_Sec24p_Erv29p COPII formation | YPR173C_COP_coated [endoplasmic reticulum] -> YPR173C_COP_coated [cytoplasm] | several | - | - | -
YPR173C_COPII_ERGL_sec_Ypt1p_Uso1p_bug1p_Bet3p_Bet5p_Trs20p_Trs23p_Trs31p_Trs33p_complex: YPR173C_COPII_common_ERGLA_Ypt1p_Uso1p_bug1p_Bet3p_Bet5p_Trs20p_Trs23p_Trs31p_Trs33p COPII fusion | H2O [cytoplasm] + GTP [cytoplasm] + YPR173C_COP_coated [cytoplasm] -> H+ [cytoplasm] + phosphate [cytoplasm] + GDP [cytoplasm] + YPR173C [Golgi] | several | - | - | -
YPR173C_GLER_COPI_formation_sec_Arf1p_Gea1p_Gea2p_Rer1p_Erd2p_Cop1p_Sec26p_Sec27p_Sec21p_Ret2p_Sec28p_Ret3p_complex: YPR173C mature GLER COPI formation Arf1p Gea1p Gea2p Rer1p Erd2p Cop1p Sec26p Sec27p Sec21p Ret2p Sec28p Ret3p | 2 H2O [cytoplasm] + 2 GTP [cytoplasm] + YPR173C_mature [Golgi] -> 2 H+ [cytoplasm] + 2 phosphate [cytoplasm] + 2 GDP [cytoplasm] + YPR173C_mature_COPI_G1 [cytoplasm] | several | - | - | -
YPR173C_GLER_COPI_uncoating_and_fission_sec_Rer1p_Ret2p_Cop1p_Sec27p_Sec21p_Bet1p_complex: YPR173C mature GLER COPI uncoating and fission Rer1p Ret2p Cop1p Sec27p Sec21p Bet1p | YPR173C_mature_COPI_G1 [cytoplasm] -> YPR173C_mature [endoplasmic reticulum] | several | - | - | -
YPR173C_GLER3_Final_demand: YPR173C_mature_GLER3_final demand | YPR173C_mature [endoplasmic reticulum] -> YPR173C_folding [endoplasmic reticulum membrane] | several | - | - | -
YAL025C_importing_n: Importing YAL025C into n | YAL025C_peptide [cytoplasm] -> YAL025C_peptide [nucleus] | several | - | - | -
YAL025C_subunit_export_n: export YAL025C subunit from n | YAL025C_subunit [nucleus] -> YAL025C_subunit [cytoplasm] | several | - | - | -
YBR142W_importing_n: Importing YBR142W into n | YBR142W_peptide [cytoplasm] -> YBR142W_peptide [nucleus] | several | - | - | -
YBR142W_subunit_export_n: export YBR142W subunit from n | YBR142W_subunit [nucleus] -> YBR142W_subunit [cytoplasm] | several | - | - | -
YBR247C_importing_n: Importing YBR247C into n | YBR247C_peptide [cytoplasm] -> YBR247C_peptide [nucleus] | several | - | - | -
YBR247C_subunit_export_n: export YBR247C subunit from n | YBR247C_subunit [nucleus] -> YBR247C_subunit [cytoplasm] | several | - | - | -
YCL031C_importing_n: Importing YCL031C into n | YCL031C_peptide [cytoplasm] -> YCL031C_peptide [nucleus] | several | - | - | -
YCL031C_subunit_export_n: export YCL031C subunit from n | YCL031C_subunit [nucleus] -> YCL031C_subunit [cytoplasm] | several | - | - | -
YCL054W_importing_n: Importing YCL054W into n | YCL054W_peptide [cytoplasm] -> YCL054W_peptide [nucleus] | several | - | - | -
YCL054W_subunit_export_n: export YCL054W subunit from n | YCL054W_subunit [nucleus] -> YCL054W_subunit [cytoplasm] | several | - | - | -
YCL059C_importing_n: Importing YCL059C into n | YCL059C_peptide [cytoplasm] -> YCL059C_peptide [nucleus] | several | - | - | -
YCL059C_subunit_export_n: export YCL059C subunit from n | YCL059C_subunit [nucleus] -> YCL059C_subunit [cytoplasm] | several | - | - | -
YCR057C_importing_n: Importing YCR057C into n | YCR057C_peptide [cytoplasm] -> YCR057C_peptide [nucleus] | several | - | - | -
YCR057C_subunit_export_n: export YCR057C subunit from n | YCR057C_subunit [nucleus] -> YCR057C_subunit [cytoplasm] | several | - | - | -
YCR072C_importing_n: Importing YCR072C into n | YCR072C_peptide [cytoplasm] -> YCR072C_peptide [nucleus] | several | - | - | -
YCR072C_subunit_export_n: export YCR072C subunit from n | YCR072C_subunit [nucleus] -> YCR072C_subunit [cytoplasm] | several | - | - | -
YDL014W_importing_n: Importing YDL014W into n | YDL014W_peptide [cytoplasm] -> YDL014W_peptide [nucleus] | several | - | - | -
YDL014W_subunit_export_n: export YDL014W subunit from n | YDL014W_subunit [nucleus] -> YDL014W_subunit [cytoplasm] | several | - | - | -
YDL031W_importing_n: Importing YDL031W into n | YDL031W_peptide [cytoplasm] -> YDL031W_peptide [nucleus] | several | - | - | -
YDL031W_subunit_export_n: export YDL031W subunit from n | YDL031W_subunit [nucleus] -> YDL031W_subunit [cytoplasm] | several | - | - | -
YDL148C_importing_n: Importing YDL148C into n | YDL148C_peptide [cytoplasm] -> YDL148C_peptide [nucleus] | several | - | - | -
YDL148C_subunit_export_n: export YDL148C subunit from n | YDL148C_subunit [nucleus] -> YDL148C_subunit [cytoplasm] | several | - | - | -
YDL153C_importing_n: Importing YDL153C into n | YDL153C_peptide [cytoplasm] -> YDL153C_peptide [nucleus] | several | - | - | -
YDL153C_subunit_export_n: export YDL153C subunit from n | YDL153C_subunit [nucleus] -> YDL153C_subunit [cytoplasm] | several | - | - | -
YDL213C_importing_n: Importing YDL213C into n | YDL213C_peptide [cytoplasm] -> YDL213C_peptide [nucleus] | several | - | - | -
YDL213C_subunit_export_n: export YDL213C subunit from n | YDL213C_subunit [nucleus] -> YDL213C_subunit [cytoplasm] | several | - | - | -
YDR021W_importing_n: Importing YDR021W into n | YDR021W_peptide [cytoplasm] -> YDR021W_peptide [nucleus] | several | - | - | -
YDR021W_subunit_export_n: export YDR021W subunit from n | YDR021W_subunit [nucleus] -> YDR021W_subunit [cytoplasm] | several | - | - | -
YDR060W_importing_n: Importing YDR060W into n | YDR060W_peptide [cytoplasm] -> YDR060W_peptide [nucleus] | several | - | - | -
YDR060W_subunit_export_n: export YDR060W subunit from n | YDR060W_subunit [nucleus] -> YDR060W_subunit [cytoplasm] | several | - | - | -
YDR087C_importing_n: Importing YDR087C into n | YDR087C_peptide [cytoplasm] -> YDR087C_peptide [nucleus] | several | - | - | -
YDR087C_subunit_export_n: export YDR087C subunit from n | YDR087C_subunit [nucleus] -> YDR087C_subunit [cytoplasm] | several | - | - | -
YDR312W_importing_n: Importing YDR312W into n | YDR312W_peptide [cytoplasm] -> YDR312W_peptide [nucleus] | several | - | - | -
YDR312W_subunit_export_n: export YDR312W subunit from n | YDR312W_subunit [nucleus] -> YDR312W_subunit [cytoplasm] | several | - | - | -
YDR324C_importing_n: Importing YDR324C into n | YDR324C_peptide [cytoplasm] -> YDR324C_peptide [nucleus] | several | - | - | -
YDR324C_subunit_export_n: export YDR324C subunit from n | YDR324C_subunit [nucleus] -> YDR324C_subunit [cytoplasm] | several | - | - | -
YDR339C_importing_n: Importing YDR339C into n | YDR339C_peptide [cytoplasm] -> YDR339C_peptide [nucleus] | several | - | - | -
YDR339C_subunit_export_n: export YDR339C subunit from n | YDR339C_subunit [nucleus] -> YDR339C_subunit [cytoplasm] | several | - | - | -
YDR365C_importing_n: Importing YDR365C into n | YDR365C_peptide [cytoplasm] -> YDR365C_peptide [nucleus] | several | - | - | -
YDR365C_subunit_export_n: export YDR365C subunit from n | YDR365C_subunit [nucleus] -> YDR365C_subunit [cytoplasm] | several | - | - | -
YDR412W_importing_n: Importing YDR412W into n | YDR412W_peptide [cytoplasm] -> YDR412W_peptide [nucleus] | several | - | - | -
YDR412W_subunit_export_n: export YDR412W subunit from n | YDR412W_subunit [nucleus] -> YDR412W_subunit [cytoplasm] | several | - | - | -
YDR449C_importing_n: Importing YDR449C into n | YDR449C_peptide [cytoplasm] -> YDR449C_peptide [nucleus] | several | - | - | -
YDR449C_subunit_export_n: export YDR449C subunit from n | YDR449C_subunit [nucleus] -> YDR449C_subunit [cytoplasm] | several | - | - | -
YDR496C_importing_n: Importing YDR496C into n | YDR496C_peptide [cytoplasm] -> YDR496C_peptide [nucleus] | several | - | - | -
YDR496C_subunit_export_n: export YDR496C subunit from n | YDR496C_subunit [nucleus] -> YDR496C_subunit [cytoplasm] | several | - | - | -
YEL026W_importing_n: Importing YEL026W into n | YEL026W_peptide [cytoplasm] -> YEL026W_peptide [nucleus] | several | - | - | -
YEL026W_subunit_export_n: export YEL026W subunit from n | YEL026W_subunit [nucleus] -> YEL026W_subunit [cytoplasm] | several | - | - | -
YEL055C_importing_n: Importing YEL055C into n | YEL055C_peptide [cytoplasm] -> YEL055C_peptide [nucleus] | several | - | - | -
YEL055C_subunit_export_n: export YEL055C subunit from n | YEL055C_subunit [nucleus] -> YEL055C_subunit [cytoplasm] | several | - | - | -
YER002W_importing_n: Importing YER002W into n | YER002W_peptide [cytoplasm] -> YER002W_peptide [nucleus] | several | - | - | -
YER002W_subunit_export_n: export YER002W subunit from n | YER002W_subunit [nucleus] -> YER002W_subunit [cytoplasm] | several | - | - | -
YER006W_importing_n: Importing YER006W into n | YER006W_peptide [cytoplasm] -> YER006W_peptide [nucleus] | several | - | - | -
YER006W_subunit_export_n: export YER006W subunit from n | YER006W_subunit [nucleus] -> YER006W_subunit [cytoplasm] | several | - | - | -
YER082C_importing_n: Importing YER082C into n | YER082C_peptide [cytoplasm] -> YER082C_peptide [nucleus] | several | - | - | -
YER082C_subunit_export_n: export YER082C subunit from n | YER082C_subunit [nucleus] -> YER082C_subunit [cytoplasm] | several | - | - | -
YER126C_importing_n: Importing YER126C into n | YER126C_peptide [cytoplasm] -> YER126C_peptide [nucleus] | several | - | - | -
YER126C_subunit_export_n: export YER126C subunit from n | YER126C_subunit [nucleus] -> YER126C_subunit [cytoplasm] | several | - | - | -
YER127W_importing_n: Importing YER127W into n | YER127W_peptide [cytoplasm] -> YER127W_peptide [nucleus] | several | - | - | -
YER127W_subunit_export_n: export YER127W subunit from n | YER127W_subunit [nucleus] -> YER127W_subunit [cytoplasm] | several | - | - | -
YFL002C_importing_n: Importing YFL002C into n | YFL002C_peptide [cytoplasm] -> YFL002C_peptide [nucleus] | several | - | - | -
YFL002C_subunit_export_n: export YFL002C subunit from n | YFL002C_subunit [nucleus] -> YFL002C_subunit [cytoplasm] | several | - | - | -
YFR001W_importing_n: Importing YFR001W into n | YFR001W_peptide [cytoplasm] -> YFR001W_peptide [nucleus] | several | - | - | -
YFR001W_subunit_export_n: export YFR001W subunit from n | YFR001W_subunit [nucleus] -> YFR001W_subunit [cytoplasm] | several | - | - | -
YGL029W_importing_n: Importing YGL029W into n | YGL029W_peptide [cytoplasm] -> YGL029W_peptide [nucleus] | several | - | - | -
YGL029W_subunit_export_n: export YGL029W subunit from n | YGL029W_subunit [nucleus] -> YGL029W_subunit [cytoplasm] | several | - | - | -
YGL078C_importing_n: Importing YGL078C into n | YGL078C_peptide [cytoplasm] -> YGL078C_peptide [nucleus] | several | - | - | -
YGL078C_subunit_export_n: export YGL078C subunit from n | YGL078C_subunit [nucleus] -> YGL078C_subunit [cytoplasm] | several | - | - | -